83558.19 (emmamglass/PATHGENN): Methane metabolism
Organism: Chlamydia pneumoniae
3 reactions and 3 genes.
The model file names no subsystems; reactions are grouped by the subsystem or pathway that their identifiers have in BiGG, VMH, KEGG or MetaCyc, so a group may be only a fragment of its pathway.
Identifiers like cpn:CPn0208 are KEGG genes, often of other species, which seem to stand in for this genome's matching genes.

reaction | equation | compartment | EC | gene rule | PMID
rxn34257_c: Phosphofructokinase | ATP + D-fructose-6-phosphate ⇌ ADP + D-fructose-1,6-bisphosphate + H+ | cytosol | 2.7.1.11 | cpn:CPn0208 | -
rxn31335_c: Fructose-Bisphosphate Aldolase, Putative | Glycerone-phosphate + Glyceraldehyde3-phosphate ⇌ D-fructose-1,6-bisphosphate | cytosol | 4.1.2.13 | cpn:CPn0281 | -
rxn15964_c: 5,10-methylenetetrahydromethanopterin:glycine hydroxymethyltransferase | H4MPT + L-Serine ⇌ 5,10-Methylenetetrahydromethanopterin + H2O + Glycine | cytosol | 2.1.2.-, 2.1.2.1 | cpa:CP_0232 | -

Genes: cpn:CPn0208, cpn:CPn0281, cpa:CP_0232